One subsystem of Generated by homology with MetaCyc database (JunGeng/Microbiota-D3), a genome-scale metabolic model of an organism or community that the file does not name: 3 reactions and 3 genes.

1. L-asparaginase, EC 3.5.1.38, 3.5.1.1
   L-asparagine + H2O -> ammonium + L-aspartate  (system)
   Genes: WP_002574080.1

2. aspartate aminotransferase;aspartate transaminase, EC 2.6.1.1
   2-oxoglutarate + L-aspartate <-> L-glutamate + oxaloacetate  (system)
   Genes: WP_002574261.1

3. L-asparaginase, EC 3.5.1.26
   N4-(beta-N-acetyl-D-glucosaminyl)-L-asparagine + H2O -> L-aspartate + N-acetyl-beta-glucosaminylamine + H+  (system)
   Genes: WP_002574655.1

Genes: WP_002574080.1, WP_002574655.1, WP_002574261.1

Subsystem: L-asparagine degradation III (mammalian)